Pentose and glucuronate interconversions in Staphylococcus aureus subsp aureus CGS00
Subsystem of AGORA2 Staphylococcus aureus subsp aureus CGS00, a genome-scale metabolic model of Staphylococcus aureus subsp aureus CGS00, version 2.01. It holds 3 reactions and 3 genes.

1. L-arabinitol:NADP oxidoreductase (ABTOXy), EC 1.1.1.21
   L-arabinitol + NADP+ ⇌ L-arabinose + H+ + NADPH  (cytosol)
   Genes: CGSSA00_RS17210 or CGSSA00_RS21490
   MetaNetX MNXR757

2. L-ribulose-5-phosphate 3-epimerase (RB5PE), EC 5.1.3.22, 5.-.-.-
   L-Ribulose 5-phosphate ⇌ L-Xylulose 5-phosphate  (cytosol)
   Genes: 543538.3.1478_38.peg
   MetaNetX MNXR5347

3. UDPglucoseNAD+ oxidoreductase (UDPGDr), EC 1.1.1.22
   H2O + 2 NAD+ + UDPglucose ⇌ 3 H+ + 2 NADH + UDP-D-glucuronate  (cytosol)
   MetaNetX MNXR70030